One subsystem of bin_101 (hariszaf/microbetag), a genome-scale metabolic model of an organism or community that the file does not name: 16 reactions and 7 genes.
The model file names no subsystems; reactions are grouped by the subsystem or pathway that their identifiers have in BiGG, VMH, KEGG or MetaCyc, so a group may be only a fragment of its pathway.

reaction | equation | compartment | EC | gene rule | PMID
Adenylate kinase (Inorganic triphosphate) | AMP + Inorganic triphosphate ⇌ ADP + Diphosphate | cytosol | 2.7.4.3 | bin_101_peg_598 | -
Adenylate kinase (Inorganic triphosphate) | AMP + Inorganic triphosphate ⇌ ADP + Diphosphate | cytosol | - | bin_101_peg_598 | -
Carbamate kinase | ATP + CO2 + Ammonium → ADP + Carbamoyl phosphate + 2 H+ | cytosol | - | bin_101_peg_1670 | -
CTP synthase  NH3 | ATP + Ammonium + UTP → ADP + CTP + 2 H+ + Phosphate | cytosol | 6.3.4.2 | bin_101_peg_426 | -
Deoxyadenosine kinase | ATP + Deoxyadenosine → ADP + DAMP + H+ | cytosol | - | - | -
Deoxyuridine phosphorylase | Deoxyuridine + Phosphate ⇌ 2-Deoxy-D-ribose 1-phosphate + Uracil | cytosol | - | bin_101_peg_1324 | -
Glutamyl-tRNA synthetase | ATP + L-Glutamate + TRNA (Glu) → AMP + L-Glutamyl-tRNA(Glu) + Diphosphate | cytosol | - | bin_101_peg_1082 | -
Nucleoside triphosphate pyrophosphorylase (ditp) | DITP(4-) + H2O → DIMP C10H12N4O7P + Diphosphate + H+ | cytosol | - | bin_101_peg_582 | -
Nucleoside triphosphate pyrophosphorylase (xtp) | H2O + XTP → Diphosphate + Xanthosine 5'-phosphate + H+ | cytosol | - | bin_101_peg_582 | -
Nucleoside triphosphate pyrophosphorylase (dgtp) | DGTP + H2O → DGMP + Diphosphate + H+ | cytosol | - | bin_101_peg_582 | -
Nucleoside triphosphate pyrophosphorylase (gtp) | GTP + H2O → GMP + Diphosphate + H+ | cytosol | - | bin_101_peg_582 | -
Nucleoside triphosphate pyrophosphorylase (utp) | H2O + UTP → Diphosphate + UMP + H+ | cytosol | - | bin_101_peg_582 | -
Nucleoside triphosphate pyrophosphorylase (itp) | H2O + ITP → IMP + Diphosphate + H+ | cytosol | - | bin_101_peg_582 | -
Pyrimidine-nucleoside phosphorylase (cytosine) | Cytidine + Phosphate ⇌ Cytosine + Alpha-D-Ribose 1-phosphate | cytosol | - | bin_101_peg_1324 | -
Pyrimidine-nucleoside phosphorylase (uracil) | Phosphate + Uridine → Alpha-D-Ribose 1-phosphate + Uracil | cytosol | - | bin_101_peg_1324 | -
ITP cytidine 5'-phosphotransferase | Cytidine + ITP → CMP + IDP + H+ | cytosol | - | bin_101_peg_635 | -

Genes: bin_101_peg_598, bin_101_peg_1670, bin_101_peg_426, bin_101_peg_1324, bin_101_peg_1082, bin_101_peg_582, bin_101_peg_635

Subsystem: Nucleotide Metabolism